Path2Models BMID000000141935: Purine metabolism
Organism: Flavobacteriaceae bacterium (strain 3519-10)
80 reactions and 78 genes.
The model assigns no subsystems; reactions are grouped by the KEGG pathway of their KEGG reaction, so a group may be only a fragment of its pathway. Arrows are two-way because the pipeline did not curate directions.

1. ATP:pyruvate 2-O-phosphotransferase, EC 2.7.1.40
   pyruvate + ATP <=> H(+) + ADP + phosphoenolpyruvate  (intracellular)
   Genes: FIC_02294 or FIC_01359 or MetaCyc_GHFZ_2294_MONOMER

2. GTP:pyruvate 2-O-phosphotransferase, EC 2.7.1.40
   H(+) + pyruvate + GTP <=> H(+) + GDP(2-) + phosphoenolpyruvate  (intracellular)
   Genes: FIC_02294 or FIC_01359

3. 2'-Deoxyguanosine 5'-diphosphate:oxidized-thioredoxin 2'-oxidoreductase, EC 1.17.4.1
   thioredoxin + GDP(2-) <=> thioredoxin disulfide + H2O + dGDP  (intracellular)
   Genes: FIC_01609 or FIC_01815 or FIC_01816

4. ATP:dGMP phosphotransferase, EC 2.7.4.12, 2.7.4.8
   dGDP + ADP <=> ATP + dGMP(2-)  (intracellular)
   Genes: FIC_00308

5. 2'-Deoxyguanosine 5'-monophosphate phosphohydrolase, EC 3.1.3.2, 3.1.3.31, 3.1.3.5, 3.1.3.6, 3.6.1.11
   H2O + dGMP(2-) <=> 2'-deoxyguanosine + phosphate  (intracellular)
   Genes: FIC_00475 or FIC_02567

6. Deoxyguanosine:orthophosphate ribosyltransferase, EC 2.4.2.1, 2.4.2.4
   guanine + 2-deoxy-alpha-D-ribose 1-phosphate(2-) <=> 2'-deoxyguanosine + phosphate  (intracellular)
   Genes: FIC_00216 or MetaCyc_GHFZ_216_MONOMER or MetaCyc_GHFZ_2400_MONOMER

7. dGTP triphosphohydrolase, EC 3.1.5.1
   H2O + dGTP(3-) <=> H(+) + triphosphate(4-) + 2'-deoxyguanosine  (intracellular)
   Genes: FIC_00990 or MetaCyc_GHFZ_990_MONOMER or MetaCyc_GHFZ_1915_MONOMER

8. ATP:deoxyguanosine 5'-phosphotransferase, EC 2.7.1.113, 2.7.1.74
   H(+) + dGMP(2-) + ADP <=> ATP + 2'-deoxyguanosine  (intracellular)
   Genes: FIC_00475 or FIC_02567 or MetaCyc_GHFZ_1532_MONOMER

9. 2'-Deoxyguanosine 5'-triphosphate diphosphohydrolase, EC 3.5.4.25, 3.6.1.-, 3.6.1.19, 3.6.1.23, 3.6.1.55, 3.6.1.56
   H2O + dGTP(3-) <=> H(+) + diphosphate(3-) + dGMP(2-)  (intracellular)
   Genes: FIC_01566 or FIC_01700

10. 5-phosphoribosylamine:diphosphate phospho-alpha-D-ribosyltransferase (glutamate-amidating), EC 2.4.2.14
   H2O + L-glutamine zwitterion + 5-phosphoribosyl diphosphate <=> diphosphate(3-) + 5-phosphonato-D-ribosylaminium(1-) + L-glutamate  (intracellular)
   Genes: FIC_00795 or MetaCyc_GHFZ_795_MONOMER

11. Xanthosine-5'-phosphate:L-glutamine amido-ligase (AMP-forming), EC 6.3.4.1, 6.3.5.2
   H2O + 5'-xanthylate(2-) + ATP + L-glutamine zwitterion <=> 2 H(+) + diphosphate(3-) + GMP(3-) + AMP + L-glutamate  (intracellular)
   Genes: FIC_00556 or MetaCyc_GHFZ_556_MONOMER

12. 5'-Phosphoribosylformylglycinamide:L-glutamine amido-ligase (ADP-forming), EC 6.3.5.3
   H2O + ATP + L-glutamine zwitterion + N(2)-formyl-N(1)-(5-phospho-D-ribosyl)glycinamide(2-) <=> H(+) + 2-(Formamido)-N1-(5-prime-phosphoribosyl)acetamidine + ADP + L-glutamate + phosphate  (intracellular)
   Genes: FIC_00791 or MetaCyc_GHFZ_791_MONOMER

13. 2-(Formamido)-N1-(5-phosphoribosyl)acetamidine cyclo-ligase (ADP-forming), EC 6.3.3.1
   H(+) + ATP + 2-(Formamido)-N1-(5-prime-phosphoribosyl)acetamidine <=> H(+) + 5-amino-1-(5-phosphonato-D-ribosyl)imidazol-3-ium + ADP + phosphate  (intracellular)
   Genes: FIC_00552 or MetaCyc_GHFZ_552_MONOMER

14. 5-amino-1-(5-phospho-D-ribosyl)imidazole:carbon-dioxide ligase (ADP-forming), EC 6.3.4.18
   2 H(+) + 5-carboxylatoamino-1-(5-O-phosphonato-D-ribosyl)imidazole(3-) + ADP + phosphate <=> ATP + 5-amino-1-(5-phosphonato-D-ribosyl)imidazol-3-ium + bicarbonate  (intracellular)
   Genes: FIC_01755 or MetaCyc_GHFZ_1755_MONOMER

15. 1-(5-phospho-D-ribosyl)-5-amino-4-imidazolecarboxylate carboxy-lyase, EC 4.1.1.21
   2 H(+) + 5-amino-1-(5-phosphonato-D-ribosyl)imidazole-4-carboxylate <=> CO(2) + 5-amino-1-(5-phosphonato-D-ribosyl)imidazol-3-ium  (intracellular)
   Genes: MetaCyc_GHFZ_1753_MONOMER or MetaCyc_GHFZ_1755_MONOMER

16. ATP:carbamate phosphotransferase, EC 2.7.2.2
   2 H(+) + carbamoyl phosphate(2-) + ADP <=> CO(2) + NH4(+) + ATP  (intracellular)

17. inosine-5'-phosphate:NADP+ oxidoreductase (aminating), EC 1.6.6.8, 1.7.1.7
   2 H(+) + GMP(3-) + NADPH <=> IMP(2-) + NH4(+) + NADP(+)  (intracellular)
   Genes: FIC_02569 or MetaCyc_GHFZ_2569_MONOMER

18. IMP:L-aspartate ligase (GDP-forming), EC 6.3.4.4
   H(+) + IMP(2-) + L-aspartate(1-) + GTP <=> 2 H(+) + GDP(2-) + N(6)-(1,2-dicarboxylatoethyl)-AMP(4-) + phosphate  (intracellular)
   Genes: FIC_00747 or MetaCyc_GHFZ_747_MONOMER

19. N6-(1,2-dicarboxyethyl)AMP AMP-lyase (fumarate-forming), EC 4.3.2.2
   AMP + fumarate(2-) <=> N(6)-(1,2-dicarboxylatoethyl)-AMP(4-)  (intracellular)
   Genes: FIC_00789 or MetaCyc_GHFZ_789_MONOMER

20. ATP:GMP phosphotransferase, EC 2.7.4.8
   H(+) + GMP(3-) + ATP <=> GDP(2-) + ADP  (intracellular)
   Genes: FIC_00308 or MetaCyc_GHFZ_308_MONOMER

21. polyribonucleotide:phosphate guanylyltransferase, EC 2.7.7.8
   A 3'-phosphopolynucleotide + phosphate <=> GDP(2-) + A 3'-phosphopolynucleotide  (intracellular)
   Genes: FIC_00451

22. polyribonucleotide:phosphate adenylyltransferase, EC 2.7.7.8
   A 3'-phosphopolynucleotide + phosphate <=> A 3'-phosphopolynucleotide + ADP  (intracellular)
   Genes: FIC_00451

23. ATP:polynucleotide adenylyltransferase, EC 2.7.7.19, 2.7.7.48, 2.7.7.6
   ATP + A 3'-phosphopolynucleotide <=> diphosphate(3-) + A 3'-phosphopolynucleotide  (intracellular)
   Genes: FIC_00280 or FIC_00281 or FIC_01995

24. GTP:RNA guanylyltransferase (DNA-directed), EC 2.7.7.48, 2.7.7.6
   A 3'-phosphopolynucleotide + GTP <=> diphosphate(3-) + A 3'-phosphopolynucleotide  (intracellular)
   Genes: FIC_00280 or FIC_00281 or FIC_01995

25. Deoxyadenosine 5'-triphosphate:DNA deoxynucleotidyltransferase (DNA-directed), EC 2.7.7.7
   diphosphate(3-) + DNA <=> dATP + DNA  (intracellular)
   Genes: FIC_00086 or FIC_00693 or FIC_00724 or FIC_00783 or FIC_00890 or FIC_00920 or FIC_01144 or FIC_01309 or FIC_01363 or FIC_01380

26. ATP:dADP phosphotransferase, EC 2.7.4.6
   ATP + dADP <=> dATP + ADP  (intracellular)
   Genes: FIC_01359 or FIC_02294 or MetaCyc_GHFZ_1359_MONOMER

27. dATP:pyruvate 2-O-phosphotransferase, EC 2.7.1.40
   pyruvate + dATP <=> H(+) + dADP + phosphoenolpyruvate  (intracellular)
   Genes: FIC_02294 or FIC_01359

28. 2'-Deoxyadenosine 5'-diphosphate:oxidized-thioredoxin 2'-oxidoreductase, EC 1.17.4.1
   thioredoxin + ADP <=> thioredoxin disulfide + H2O + dADP  (intracellular)
   Genes: FIC_01609 or FIC_01815 or FIC_01816

29. ATP:dAMP phosphotransferase, EC 2.7.4.11, 2.7.4.3
   dADP + ADP <=> ATP + dAMP  (intracellular)
   Genes: FIC_00745

30. 2'-Deoxyadenosine 5'-monophosphate phosphohydrolase, EC 3.1.3.5
   H2O + dAMP <=> 2'-deoxyadenosine + phosphate  (intracellular)
   Genes: FIC_00475 or FIC_02567

31. Deoxyadenosine:orthophosphate ribosyltransferase, EC 2.4.2.1, 2.4.2.4
   adenine + 2-deoxy-alpha-D-ribose 1-phosphate(2-) <=> 2'-deoxyadenosine + phosphate  (intracellular)
   Genes: FIC_00216 or MetaCyc_GHFZ_216_MONOMER or MetaCyc_GHFZ_2400_MONOMER

32. ATP:deoxyadenosine 5'-phosphotransferase, EC 2.7.1.74, 2.7.1.76
   H(+) + dAMP + ADP <=> ATP + 2'-deoxyadenosine  (intracellular)
   Genes: FIC_00475 or FIC_02567

33. Deoxyadenosine aminohydrolase, EC 3.5.4.17, 3.5.4.4
   H(+) + H2O + 2'-deoxyadenosine <=> NH4(+) + 2'-deoxyinosine  (intracellular)

34. Deoxyinosine:orthophosphate ribosyltransferase, EC 2.4.2.1, 2.4.2.4
   hypoxanthine + 2-deoxy-alpha-D-ribose 1-phosphate(2-) <=> phosphate + 2'-deoxyinosine  (intracellular)
   Genes: FIC_00216 or MetaCyc_GHFZ_216_MONOMER or MetaCyc_GHFZ_2400_MONOMER

35. Xanthosine-5'-phosphate:ammonia ligase (AMP-forming), EC 6.3.4.1, 6.3.5.2
   2 H(+) + diphosphate(3-) + GMP(3-) + AMP <=> NH4(+) + 5'-xanthylate(2-) + ATP  (intracellular)
   Genes: FIC_00556 or MetaCyc_GHFZ_556_MONOMER

36. Adenosine aminohydrolase, EC 3.5.4.4
   H(+) + H2O + adenosine <=> NH4(+) + inosine  (intracellular)

37. Inosine 5'-monophosphate phosphohydrolase, EC 3.1.3.1, 3.1.3.31, 3.1.3.5
   inosine + phosphate <=> IMP(2-) + H2O  (intracellular)
   Genes: FIC_00475 or FIC_02567 or MetaCyc_GHFZ_474_MONOMER or MetaCyc_GHFZ_475_MONOMER or MetaCyc_GHFZ_2567_MONOMER

38. IMP:NAD+ oxidoreductase, EC 1.1.1.205
   H(+) + NADH(2-) + 5'-xanthylate(2-) <=> IMP(2-) + H2O + NAD(+)  (intracellular)
   Genes: FIC_00394 or MetaCyc_GHFZ_394_MONOMER

39. IMP:diphosphate phospho-D-ribosyltransferase, EC 2.4.2.8
   hypoxanthine + 5-phosphoribosyl diphosphate <=> diphosphate(3-) + IMP(2-)  (intracellular)
   Genes: FIC_00746 or MetaCyc_GHFZ_746_MONOMER

40. Inosine 5'-triphosphate pyrophosphohydrolase, EC 3.6.1.-, 3.6.1.19, 3.6.1.8
   H2O + ITP(3-) <=> H(+) + diphosphate(3-) + IMP(2-)  (intracellular)
   Genes: FIC_01566 or FIC_01700

41. IMP 1,2-hydrolase (decyclizing), EC 2.1.2.3, 3.5.4.10
   IMP(2-) + H2O <=> 5-formamido-1-(5-phospho-D-ribosyl)imidazole-4-carboxamide(2-)  (intracellular)
   Genes: FIC_00554 or MetaCyc_GHFZ_554_MONOMER

42. 10-Formyltetrahydrofolate:5'-phosphoribosyl-5-amino-4-imidazolecarboxamide formyltransferase, EC 2.1.2.3
   10-formyltetrahydrofolate(2-) + 5-amino-1-(5-phospho-D-ribosyl)imidazole-4-carboxamide(2-) <=> 5-formamido-1-(5-phospho-D-ribosyl)imidazole-4-carboxamide(2-) + (6S)-5,6,7,8-tetrahydrofolate  (intracellular)
   Genes: FIC_00554 or FIC_00553 or MetaCyc_GHFZ_554_MONOMER

43. 5-formaminoimidazole-4-carboxamide-1-beta-D-ribofuranosyl 5'-monophosphate synthetase, EC 6.3.4.-
   ATP + 5-amino-1-(5-phospho-D-ribosyl)imidazole-4-carboxamide(2-) + formate <=> 5-formamido-1-(5-phospho-D-ribosyl)imidazole-4-carboxamide(2-) + ADP + phosphate  (intracellular)
   Genes: FIC_00554

44. 10-Formyltetrahydrofolate:5'-phosphoribosylglycinamide formyltransferase, EC 2.1.2.2
   H(+) + N(2)-formyl-N(1)-(5-phospho-D-ribosyl)glycinamide(2-) + (6S)-5,6,7,8-tetrahydrofolate <=> 10-formyltetrahydrofolate(2-) + N(1)-(5-phospho-D-ribosyl)glycinamide(1-)  (intracellular)
   Genes: FIC_00553 or FIC_00554 or MetaCyc_GHFZ_553_MONOMER

45. 5-Phospho-D-ribosylamine:glycine ligase (ADP-forming), EC 6.3.4.13
   H(+) + N(1)-(5-phospho-D-ribosyl)glycinamide(1-) + ADP + phosphate <=> glycine + ATP + 5-phosphonato-D-ribosylaminium(1-)  (intracellular)
   Genes: FIC_00555 or MetaCyc_GHFZ_555_MONOMER

46. 5'-Inosinate phosphoribohydrolase, EC 3.2.2.12
   hypoxanthine + D-ribose 5-phosphate <=> IMP(2-) + H2O  (intracellular)
   Genes: FIC_00746

47. AMP:diphosphate phospho-D-ribosyltransferase, EC 2.4.2.7, 2.4.2.8
   adenine + 5-phosphoribosyl diphosphate <=> diphosphate(3-) + AMP  (intracellular)
   Genes: FIC_02411 or MetaCyc_GHFZ_2411_MONOMER

48. XMP:pyrophosphate phosphoribosyltransferase, EC 2.4.2.22, 2.4.2.8
   9H-xanthine + 5-phosphoribosyl diphosphate <=> diphosphate(3-) + 5'-xanthylate(2-)  (intracellular)
   Genes: FIC_00746

49. GMP:diphosphate 5-phospho-alpha-D-ribosyltransferase, EC 2.4.2.22, 2.4.2.7, 2.4.2.8
   guanine + 5-phosphoribosyl diphosphate <=> diphosphate(3-) + GMP(3-)  (intracellular)
   Genes: FIC_00746 or FIC_02411 or MetaCyc_GHFZ_746_MONOMER

50. Guanosine 5'-monophosphate phosphohydrolase, EC 3.1.3.1, 3.1.3.2, 3.1.3.25, 3.1.3.31, 3.1.3.5, 3.1.3.6, 3.6.1.11
   guanosine + phosphate <=> GMP(3-) + H2O  (intracellular)
   Genes: FIC_00475 or FIC_02567 or MetaCyc_GHFZ_474_MONOMER or MetaCyc_GHFZ_475_MONOMER or MetaCyc_GHFZ_2567_MONOMER

51. GTP diphosphohydrolase (diphosphate-forming), EC 3.5.4.25, 3.6.1.19, 3.6.1.55, 3.6.1.8, 3.6.1.9
   H2O + GTP <=> H(+) + diphosphate(3-) + GMP(3-)  (intracellular)
   Genes: FIC_01566 or FIC_01700

52. Deoxyguanosine 5'-triphosphate:DNA deoxynucleotidyltransferase (DNA-directed), EC 2.7.7.7
   diphosphate(3-) + DNA <=> dGTP(3-) + DNA  (intracellular)
   Genes: FIC_00086 or FIC_00693 or FIC_00724 or FIC_00783 or FIC_00890 or FIC_00920 or FIC_01144 or FIC_01309 or FIC_01363 or FIC_01380

53. ATP:dGDP phosphotransferase, EC 2.7.4.6
   H(+) + ATP + dGDP <=> dGTP(3-) + ADP  (intracellular)
   Genes: FIC_01359 or FIC_02294 or MetaCyc_GHFZ_1359_MONOMER

54. dGTP:pyruvate 2-O-phosphotransferase, EC 2.7.1.40
   pyruvate + dGTP(3-) <=> H(+) + dGDP + phosphoenolpyruvate  (intracellular)
   Genes: FIC_02294 or FIC_01359

55. XTP pyrophosphohydrolase, EC 3.6.1.-, 3.6.1.19
   H(+) + diphosphate(3-) + 5'-xanthylate(2-) <=> XTP(3-) + H2O  (intracellular)
   Genes: FIC_01566 or FIC_01700

56. 2'-Deoxyinosine-5'-triphosphate pyrophosphohydrolase, EC 3.6.1.-, 3.6.1.19
   dITP + H2O <=> H(+) + diphosphate(3-) + dIMP  (intracellular)
   Genes: FIC_01566 or FIC_01700

57. 1-(5'-Phosphoribosyl)-5-amino-4-imidazolecarboxamide:pyrophosphate phosphoribosyltransferase, EC 2.4.2.7
   5-phosphoribosyl diphosphate + 5-amino-4-imidazolecarboxyamide <=> diphosphate(3-) + 5-amino-1-(5-phospho-D-ribosyl)imidazole-4-carboxamide(2-)  (intracellular)
   Genes: FIC_02411

58. 1-(5'-Phosphoribosyl)-5-amino-4-(N-succinocarboxamide)-imidazole AMP-lyase, EC 4.3.2.2
   (2S)-2-[5-amino-1-(5-O-phosphonato-beta-D-ribosyl)imidazole-4-carboxamido]succinate <=> 5-amino-1-(5-phospho-D-ribosyl)imidazole-4-carboxamide(2-) + fumarate(2-)  (intracellular)
   Genes: FIC_00789 or MetaCyc_GHFZ_789_MONOMER

59. guanosine-3',5'-bis(diphosphate) 3'-diphosphohydrolase, EC 3.1.7.2
   H(+) + guanosine 3',5'-bis(diphosphate) + H2O <=> diphosphate(3-) + GDP(2-)  (intracellular)
   Genes: MetaCyc_GHFZ_1539_MONOMER

60. ATP:GDP phosphotransferase, EC 2.7.4.6, 2.7.4.8
   H(+) + GTP + ADP <=> ATP + GDP(2-)  (intracellular)
   Genes: FIC_01359 or FIC_02294

61. Xanthosine 5'-phosphate phosphohydrolase, EC 3.1.3.5
   H2O + 5'-xanthylate(2-) <=> xanthosine + phosphate  (intracellular)
   Genes: FIC_00475 or FIC_02567 or MetaCyc_GHFZ_474_MONOMER or MetaCyc_GHFZ_475_MONOMER or MetaCyc_GHFZ_2567_MONOMER

62. Xanthosine:orthophosphate ribosyltransferase, EC 2.4.2.-, 2.4.2.1
   9H-xanthine + alpha-D-ribose 1-phosphate(2-) <=> xanthosine + phosphate  (intracellular)
   Genes: FIC_00216 or MetaCyc_GHFZ_216_MONOMER or MetaCyc_GHFZ_2400_MONOMER

63. inosine:phosphate alpha-D-ribosyltransferase, EC 2.4.2.1, 2.4.2.15, 2.4.2.44
   hypoxanthine + alpha-D-ribose 1-phosphate(2-) <=> inosine + phosphate  (intracellular)
   Genes: FIC_00216

64. Guanine aminohydrolase, EC 3.5.4.3
   H(+) + H2O + guanine <=> NH4(+) + 9H-xanthine  (intracellular)

65. ATP:D-ribose-5-phosphate diphosphotransferase, EC 2.7.6.1
   H(+) + AMP + 5-phosphoribosyl diphosphate <=> ATP + D-ribose 5-phosphate  (intracellular)
   Genes: FIC_02548 or MetaCyc_GHFZ_2548_MONOMER

66. D-Ribose 1,5-phosphomutase, EC 5.4.2.2, 5.4.2.7
   alpha-D-ribose 1-phosphate(2-) <=> D-ribose 5-phosphate  (intracellular)
   Genes: MetaCyc_GHFZ_1434_MONOMER

67. 1-(5-Phosphoribosyl)-5-amino-4-carboxyimidazole:L-aspartate ligase (ADP-forming), EC 6.3.2.6
   H(+) + (2S)-2-[5-amino-1-(5-O-phosphonato-beta-D-ribosyl)imidazole-4-carboxamido]succinate + ADP + phosphate <=> ATP + L-aspartate(1-) + 5-amino-1-(5-phosphonato-D-ribosyl)imidazole-4-carboxylate  (intracellular)
   Genes: FIC_00794 or MetaCyc_GHFZ_794_MONOMER

68. 5-carboxyamino-1-(5-phospho-D-ribosyl)imidazole carboxymutase, EC 5.4.99.18
   5-amino-1-(5-phosphonato-D-ribosyl)imidazole-4-carboxylate <=> 5-carboxylatoamino-1-(5-O-phosphonato-D-ribosyl)imidazole(3-)  (intracellular)
   Genes: FIC_01753

69. ATP:ADP phosphatransferase, EC 2.4.2.12, 2.7.4.6, 3.6.4.10
   ATP + ADP <=> ATP + ADP  (intracellular)
   Genes: FIC_01359 or FIC_02294

70. ATP:AMP phosphotransferase, EC 2.7.4.3
   AMP + ATP <=> 2 ADP  (intracellular)
   Genes: FIC_00745 or MetaCyc_GHFZ_745_MONOMER

71. ATP:IDP phosphotransferase, EC 2.7.4.6
   H(+) + ATP + IDP <=> ITP(3-) + ADP  (intracellular)
   Genes: FIC_01359

72. 5-hydroxyisourate amidohydrolase, EC 3.5.2.17
   H(+) + 5-hydroxy-2-oxo-4-ureido-2,5-dihydro-1H-imidazole-5-carboxylate <=> 5-hydroxyisouric acid + H2O  (intracellular)
   Genes: FIC_01071

73. guanosine 3'-diphosphate 5'-triphosphate 5'-phosphohydrolase, EC 3.6.1.11, 3.6.1.40
   2 H(+) + guanosine 3',5'-bis(diphosphate) + phosphate <=> H(+) + guanosine 3'-diphosphate 5'-triphosphate + H2O  (intracellular)
   Genes: FIC_02078

74. ATP:GTP 3'-diphosphotransferase, EC 2.7.6.5
   H(+) + AMP + guanosine 3'-diphosphate 5'-triphosphate <=> ATP + GTP  (intracellular)
   Genes: FIC_01539 or MetaCyc_GHFZ_1539_MONOMER

75. ATP:dIDP phosphotransferase, EC 2.7.4.6
   dIDP + ATP <=> dITP + ADP  (intracellular)
   Genes: FIC_01359

76. ATP:adenosine 5'-phosphotransferase, EC 2.7.1.20, 2.7.1.74
   H(+) + AMP + ADP <=> adenosine + ATP  (intracellular)
   Genes: FIC_00475 or FIC_02567

77. Adenosine 5'-monophosphate phosphohydrolase, EC 3.1.3.1, 3.1.3.2, 3.1.3.31, 3.1.3.5, 3.1.3.6, 3.6.1.11, 3.6.1.5, 3.6.1.9
   adenosine + phosphate <=> AMP + H2O  (intracellular)
   Genes: FIC_00475 or FIC_02567 or MetaCyc_GHFZ_474_MONOMER or MetaCyc_GHFZ_475_MONOMER or MetaCyc_GHFZ_2567_MONOMER

78. Adenosine:phosphate alpha-D-ribosyltransferase, EC 2.4.2.1, 2.4.2.28
   adenosine + phosphate <=> adenine + alpha-D-ribose 1-phosphate(2-)  (intracellular)
   Genes: FIC_00216

79. Adenosine ribohydrolase, EC 3.2.2.1, 3.2.2.7, 3.2.2.8
   H2O + adenosine <=> adenine + beta-D-ribose  (intracellular)
   Genes: FIC_00216

80. guanosine:phosphate alpha-D-ribosyltransferase, EC 2.4.2.1, 2.4.2.15
   guanine + alpha-D-ribose 1-phosphate(2-) <=> guanosine + phosphate  (intracellular)
   Genes: FIC_00216 or MetaCyc_GHFZ_216_MONOMER or MetaCyc_GHFZ_2400_MONOMER

Genes: FIC_02294, FIC_01359, MetaCyc_GHFZ_2294_MONOMER, FIC_02548, MetaCyc_GHFZ_2548_MONOMER, FIC_01609, FIC_01815, FIC_01816, FIC_00795, MetaCyc_GHFZ_795_MONOMER, FIC_00555, MetaCyc_GHFZ_555_MONOMER, FIC_00553, FIC_00554, MetaCyc_GHFZ_553_MONOMER, FIC_00552, MetaCyc_GHFZ_552_MONOMER, MetaCyc_GHFZ_554_MONOMER, FIC_00789, MetaCyc_GHFZ_789_MONOMER, FIC_00794, MetaCyc_GHFZ_794_MONOMER, FIC_00451, FIC_00280, FIC_00281, FIC_01995, FIC_00086, FIC_00693, FIC_00724, FIC_00783, FIC_00890, FIC_00920, FIC_01144, FIC_01309, FIC_01363, FIC_01380, MetaCyc_GHFZ_1359_MONOMER, FIC_00745, MetaCyc_GHFZ_745_MONOMER, FIC_00747, MetaCyc_GHFZ_747_MONOMER, FIC_00475, FIC_02567, MetaCyc_GHFZ_474_MONOMER, MetaCyc_GHFZ_475_MONOMER, MetaCyc_GHFZ_2567_MONOMER, FIC_02411, MetaCyc_GHFZ_2411_MONOMER, FIC_00216, MetaCyc_GHFZ_216_MONOMER, MetaCyc_GHFZ_2400_MONOMER, FIC_02569, MetaCyc_GHFZ_2569_MONOMER, FIC_00394, MetaCyc_GHFZ_394_MONOMER, FIC_00556, MetaCyc_GHFZ_556_MONOMER, FIC_00746, MetaCyc_GHFZ_746_MONOMER, FIC_00308, MetaCyc_GHFZ_308_MONOMER, FIC_01071, FIC_02078, FIC_01539, MetaCyc_GHFZ_1539_MONOMER, FIC_00791, MetaCyc_GHFZ_791_MONOMER, FIC_01566, FIC_01700, FIC_00990, MetaCyc_GHFZ_990_MONOMER, MetaCyc_GHFZ_1915_MONOMER, FIC_01755, MetaCyc_GHFZ_1755_MONOMER, FIC_01753, MetaCyc_GHFZ_1532_MONOMER, MetaCyc_GHFZ_1753_MONOMER, MetaCyc_GHFZ_1434_MONOMER